Organism: Mus musculus
Category: Metabolic
Propagated by homology from PW043892

Summary:
A triglyceride (TG, triacylglycerol, TAG, or triacylglyceride) is an ester derived from glycerol and three fatty acids. Triglycerides are the main constituents of body fat in humans and other animals, as well as vegetable fat. They are also present in the blood to enable the bidirectional transference of adipose fat and blood glucose from the liver, and are a major component of human skin oils. (Wikipedia) De novo biosynthesis of triglycerides is also known as the phosphatidic acid pathway, and it is mainly associated with the liver and adipose tissue. All membrane-localized enzymes are coloured dark green in the image. First, dihydroxyacetone phosphate (or glycerone phosphate) from glycolysis is used by the cytosolic enzyme glycerol-3-phosphate dehydrogenase [NAD(+)] to synthesize sn-glycerol 3-phosphate. Second, the mitochondrial outer membrane enzyme glycerol-3-phosphate acyltransferase esterifies an acyl-group to the sn-1 position of sn-glycerol 3-phosphate to form 1-acyl-sn-glycerol 3-phosphate (lysophosphatidic acid or LPA). The next three steps are localized to the endoplasmic reticulum membrane. The enzyme 1-acyl-sn-glycerol-3-phosphate acyltransferase converts LPA into phosphatidic acid (1,2-diacyl-sn-glycerol 3-phosphate) by esterifying an acyl-group to the sn-2 position of the glycerol backbone. Next, magnesium-dependent phosphatidate phosphatase catalyzes the conversion of phosphatidic acid into diacylglycerol. Last, the enzyme diacylglycerol O-acyltransferase synthesizes triacylglycerol from diacylglycerol and a fatty acyl-CoA.

Proteins:
Glycerol-3-phosphate dehydrogenase [NAD(+)], cytoplasmic (Gpd1, P13707)

Metabolites:
Anteisoheneicosanoyl-CoA; Coenzyme A; DG(i-24:0/i-12:0/0:0); Dihydroxyacetone phosphate; Glycerol 3-phosphate; Hydrogen Ion; Isododecanoyl-CoA; Isotetracosanoyl-CoA; LysoPA(i-24:0/0:0); NAD; NADH; PA(i-24:0/i-12:0); Phosphate; TG(i-24:0/i-12:0/a-21:0); Water

Reactions among these elements:
1. Dihydroxyacetone phosphate + NADH => Glycerol 3-phosphate + NAD; enzyme: Glycerol-3-phosphate dehydrogenase [NAD(+)], cytoplasmic (Gpd1)
2. Isotetracosanoyl-CoA + Glycerol 3-phosphate => Coenzyme A + LysoPA(i-24:0/0:0); enzyme: Glycerol-3-phosphate acyltransferase (Gpam)
3. LysoPA(i-24:0/0:0) + Isododecanoyl-CoA => Coenzyme A + PA(i-24:0/i-12:0); enzyme: 1-Acyl-sn-glycerol-3-phosphate acyltransferase (Agpat2)
4. PA(i-24:0/i-12:0) + Water => DG(i-24:0/i-12:0/0:0) + Phosphate; enzyme: Phosphatidate phosphatase (Lpin1)
5. DG(i-24:0/i-12:0/0:0) + Anteisoheneicosanoyl-CoA => TG(i-24:0/i-12:0/a-21:0) + Coenzyme A; enzyme: Diacylglycerol O-acyltransferase

Pathway: De Novo Triacylglycerol Biosynthesis TG(i-24:0/i-12:0/a-21:0) (PW151510)